2508949.3 (emmamglass/ProbioticsAndWomensHealth): Glycerolipid metabolism
Organism: Candidatus Borkfalkia ceftriaxoniphila
7 reactions and 18 genes.
The model file names no subsystems; reactions are grouped by the subsystem or pathway that their identifiers have in BiGG, VMH, KEGG or MetaCyc, so a group may be only a fragment of its pathway.
Identifiers like cohn:KCTCHS21_09810 are KEGG genes, often of other species, which seem to stand in for this genome's matching genes.

1. Digalactosyl-diacylglycerol galactohydrolase, EC 3.2.1.22
   2,3-Di-O-acyl-1-O-(6-O-alpha-D-galactosyl-beta-D-galactosyl)-D- glycerol + H2O ⇌ MGDG + alpha-D-Galactose  (cytosol)
   Genes: cohn:KCTCHS21_09810 or cohn:KCTCHS21_48890 or sbu:SpiBuddy_0585 or pdt:Prede_1307 or rum:CK1_21870 or bcae:A4V03_14955 or bxy:BXY_26070

2. D-Glyceraldehyde:Nad+ Oxidoreductase, EC 1.2.1.3
   D-Glyceraldehyde + H2O + NAD → Glycerate + NADH + 2 H+  (cytosol)
   Genes: capr:EQM14_03370

3. Monoacylglycerol Acylhydrolase, EC 3.1.1.23, 3.1.1.79
   Glyceride + H2O ⇌ Carboxylic acid + H+ + Glycerol  (cytosol)
   Genes: has:Halsa_0899 or pla:Plav_1082

4. ATP:glycerol 3-phosphotransferase, EC 2.7.1.30
   ATP + Glycerol ⇌ ADP + H+ + Glycerol-3-phosphate  (cytosol)
   Genes: tpt:Tpet_1364

5. Phosphatidylglycerol:Membrane-Derived-Oligosaccharide-D-Glucose Glycerophosphotransferase, EC 2.7.8.20
   Diglucosyl-diacylglycerol + Phosphatidylglycerol ⇌ Glycerophosphoglycoglycerolipid + 1,2-Diacyl-sn-glycerol  (cytosol)
   Genes: tsg:HLK68_11210 or tsg:HLK68_00145

6. UDPglucose:1,2-diacylglycerol 3-D-glucosyltransferase, EC 2.4.1.157, 2.4.1.336
   1,2-Diacyl-sn-glycerol + UDP-glucose ⇌ Glcbeta1->3acyl2Gro + UDP  (cytosol)
   Genes: cgo:Corgl_1015 or bpsp:AH67_02740

7. ATP:1,2-diacylglycerol 3-phosphotransferase, EC 2.7.1.107
   ATP + 1,2-Diacyl-sn-glycerol ⇌ 1,2-diacyl-sn-glycerol 3-phosphate + ADP + H+  (cytosol)
   Genes: bagr:BA6348_03055 or aaxa:NCTC10138_00564 or apr:Apre_0330

Genes: cohn:KCTCHS21_09810, cohn:KCTCHS21_48890, sbu:SpiBuddy_0585, pdt:Prede_1307, rum:CK1_21870, bcae:A4V03_14955, bxy:BXY_26070, capr:EQM14_03370, has:Halsa_0899, pla:Plav_1082, cgo:Corgl_1015, bpsp:AH67_02740, bagr:BA6348_03055, aaxa:NCTC10138_00564, apr:Apre_0330, tsg:HLK68_11210, tsg:HLK68_00145, tpt:Tpet_1364